One subsystem of SRR9274918.asm1 (Gibbons-Lab/2021_microbiome_course_data), a genome-scale metabolic model of an organism or community that the file does not name: 10 reactions and 6 genes.
The model file names no subsystems; reactions are grouped by the subsystem or pathway that their identifiers have in BiGG, VMH, KEGG or MetaCyc, so a group may be only a fragment of its pathway.

1. Aldehyde dehydrogenase  propanal  NAD
   H2O + Nicotinamide adenine dinucleotide + Propanal -> 2 H+ + Nicotinamide adenine dinucleotide - reduced + Propionate (n-C3:0)  (cytosol)
   Genes: k141_45_26

2. Aldehyde dehydrogenase  aminoacetaldehyde  NAD
   Aminoacetaldehyde C2H5NO + H2O + Nicotinamide adenine dinucleotide -> Glycine + 2 H+ + Nicotinamide adenine dinucleotide - reduced  (cytosol)
   Genes: k141_45_26

3. Aldehyde dehydrogenase  methylmalonate semialdehyde  NAD
   H2O + S Methylmalonate semialdehyde + Nicotinamide adenine dinucleotide -> 2 H+ + Methylmalonate + Nicotinamide adenine dinucleotide - reduced  (cytosol)
   Genes: k141_45_26

4. Aldehyde dehydrogenase  hexanal  NAD, EC 1.2.1.3, 1.2.1.36, 1.2.1.48, 1.2.1.5
   H2O + Hexanal + Nicotinamide adenine dinucleotide -> 2 H+ + Hexanoate (n-C6:0) + Nicotinamide adenine dinucleotide - reduced  (cytosol)
   Genes: k141_45_26

5. Arabinose reductase, EC 1.1.1.2, 1.1.1.21
   L-Arabinose + H+ + Nicotinamide adenine dinucleotide phosphate - reduced <-> L Arabinitol + Nicotinamide adenine dinucleotide phosphate  (cytosol)
   Genes: k141_1_40

6. FORAMD, EC 3.5.1.49
   Formamide + H2O -> Formate + Ammonium  (cytosol)
   Genes: k141_98_6

7. Alpha N arabinofuranosidase
   Alpha L Arabinan + 3 H2O -> 3 L-Arabinose  (extracellular space)
   Genes: k141_8_11

8. Methyl cis aconitase
   2-Methylcitrate <-> Methylisocitrate  (cytosol)

9. Maltodextrin glucosidase  dextrin
   Dextrin + 2 H2O -> 2 D-Glucose  (cytosol)
   Genes: k141_14_7

10. Tartrate decarboxylase, EC 4.1.1.73
   H+ + L-tartrate -> CO2 + (R)-Glycerate  (cytosol)
   Genes: k141_97_68

Genes: k141_45_26, k141_1_40, k141_98_6, k141_8_11, k141_14_7, k141_97_68

Subsystem: Carbohydrates and related molecules